One subsystem of SRR9206214.asm1 (Gibbons-Lab/2021_microbiome_course_data), a genome-scale metabolic model of an organism or community that the file does not name: 3 reactions and 2 genes.
The model file names no subsystems; reactions are grouped by the subsystem or pathway that their identifiers have in BiGG, VMH, KEGG or MetaCyc, so a group may be only a fragment of its pathway.

1. L-aspartate oxidase, EC 1.4.1.21
   L-Aspartate + Nicotinamide adenine dinucleotide => 2 H+ + Iminoaspartate + Nicotinamide adenine dinucleotide - reduced  (cytosol)
   Genes: k141_49_234

2. L-aspartate oxidase, EC 1.4.1.21
   L-Aspartate + Nicotinamide adenine dinucleotide phosphate => 2 H+ + Iminoaspartate + Nicotinamide adenine dinucleotide phosphate - reduced  (cytosol)
   Genes: k141_49_234

3. NAPRTase (rev), EC 2.4.2.11
   H+ + Nicotinate + 5-Phospho-alpha-D-ribose 1-diphosphate <=> Nicotinate D-ribonucleotide + Diphosphate  (cytosol)
   Genes: k141_87_16

Subsystem: Nicotinate and nicotinamide metabolism